Path2Models BMID000000140663: alpha-Linolenic acid metabolism
Organism: Mycobacterium tuberculosis H37Rv
3 reactions and 1 gene.
The model assigns no subsystems; reactions are grouped by the KEGG pathway of their KEGG reaction, so a group may be only a fragment of its pathway. Arrows are two-way because the pipeline did not curate directions.

- CoA + OPC4-3-ketoacyl-CoA <-> acetyl-CoA(4-) + jasmonoyl-CoA in the intracellular. R07899 (EC 2.3.1.16), encoded by ltp1.
- CoA + OPC6-3-ketoacyl-CoA <-> acetyl-CoA(4-) + OPC4-CoA in the intracellular. R07895 (EC 2.3.1.16), encoded by ltp1.
- CoA + OPC8-3-ketoacyl-CoA <-> acetyl-CoA(4-) + OPC6-CoA in the intracellular. R07891 (EC 2.3.1.16), encoded by ltp1.